GCA_025147485.1 (dienerlab/2026_strain_course): butanol and isobutanol biosynthesis (engineered)
Organism: an organism or community that the file does not name
26 reactions and 5 genes.

- Pyruvate + H+ + TPP → CO2 + 2-Hydroxyethyl-ThPP in the cytosol. pyruvate:thiamin diphosphate acetaldehydetransferase (decarboxylating) (EC 2.2.1.6), encoded by CP102263_1_3747.
- NAD + Ethanol ⇌ H+ + NADH + Acetaldehyde in the cytosol. Ethanol:NAD+ oxidoreductase (EC 1.1.1.1), encoded by CP102263_1_448.
- NAD + D-erythro-3-Methylmalate → CO2 + NADH + 2-Oxobutyrate in the cytosol. (2R,3S)-3-methylmalate:NAD+ oxidoreductase (EC 1.1.1.85), encoded by CP102263_1_1899.
- NAD + Glycerol ⇌ H+ + NADH + D-Glyceraldehyde in the cytosol. Glycerol:NAD+ oxidoreductase (EC 1.1.1.21), encoded by CP102263_1_427 or CP102263_1_448.
- NAD + Retinol ⇌ H+ + NADH + Retinal in the cytosol. Retinol:NAD+ oxidoreductase (EC 1.1.1.1), encoded by CP102263_1_448.
- NADH + Mevaldate → NAD + Mevalonic acid in the cytosol. (R)-Mevalonate:NAD+ oxidoreductase (EC 1.1.1.1), encoded by CP102263_1_448.
- H+ + NADH + Propanal ⇌ NAD + Optal in the cytosol. Propane-1,3-diol:NAD+ 1-oxidoreductase (EC 1.1.1.1), encoded by CP102263_1_448.
- NAD + 2-phenylethanol ⇌ H+ + NADH + alpha-Tolualdehyde in the cytosol. Phenylethylalcohol:NAD+ oxidoreductase (EC 1.1.1.1), encoded by CP102263_1_448.
- H+ + NADH + Butanal ⇌ NAD + n-Butanol in the cytosol. rxn02527 (EC 1.1.1.-), encoded by CP102263_1_2161 or CP102263_1_448.
- H+ + 3MOP → CO2 + 2-Methylbutanal in the cytosol. (3S)-3-Methyl-2-oxopentanoate carboxy-lyase (EC 4.1.1.72), no gene assigned.
- NAD + Tyrosol ⇌ H+ + NADH + 4-Hydroxyphenylacetaldehyde in the cytosol. 4-Hydroxyphenylethanol:NAD+ oxidoreductase (EC 1.1.1.1), encoded by CP102263_1_448.
- NAD + 3-Isopropylmalate ⇌ H+ + NADH + 2-isopropyl-3-oxosuccinate in the cytosol. 3-Isopropylmalate:NAD+ oxidoreductase (EC 1.1.1.85), encoded by CP102263_1_1899.
- NAD + 5beta-Cholestane-3alpha,7alpha,26-triol ⇌ H+ + NADH + 3alpha,7alpha-Dihydroxy-5beta-cholestan-26-al in the cytosol. rxn03282 (EC 1.1.1.1), encoded by CP102263_1_448.
- NAD + 3,4-Dihydroxyphenylethyleneglycol ⇌ H+ + NADH + 3,4-Dihydroxymandelaldehyde in the cytosol. 3,4-Dihydroxyphenylethyleneglycol:NAD+ oxidoreductase (EC 1.1.1.1), encoded by CP102263_1_448.
- NAD + Isoamyl alcohol ⇌ H+ + NADH + 3-Methylbutanal in the cytosol. 3-Methylbutanol:NAD(P) oxidoreductase (EC 1.1.1.1), encoded by CP102263_1_448.
- NAD + 1-Naphthalenemethanol ⇌ H+ + NADH + 1-Naphthaldehyde in the cytosol. 1-hydroxymethylnaphthalene:NAD+ oxidoreductase (EC 1.1.1.1), encoded by CP102263_1_448.
- NAD + (2-Naphthyl)methanol ⇌ H+ + NADH + 2-Naphthaldehyde in the cytosol. (2-naphthyl)methanol:NAD+ oxidoreductase (EC 1.1.1.1), encoded by CP102263_1_448.
- H+ + NADH + Chloral hydrate → H2O + NAD + Trichloroethanol in the cytosol. Trichloroethanol:NAD+ oxidoreductase (EC 1.1.1.1), encoded by CP102263_1_448.
- NAD + 3-Isopropylmalate → CO2 + NADH + 4MOP in the cytosol. 3-isopropylmalate dehydrogenase (EC 1.1.1.85), encoded by CP102263_1_1899.
- H+ + 4MOP → CO2 + 3-Methylbutanal in the cytosol. 4-Methyl-2-oxopentanoate decarboxylase (EC 4.1.1.72), no gene assigned.
- H+ + NADH + Aldophosphamide ⇌ NAD + Alcophosphamide in the cytosol. alcophosphamide:NAD+ oxidoreductase (EC 1.1.1.1), encoded by CP102263_1_448.
- NAD + 2-Phenyl-1,3-propanediol monocarbamate ⇌ H+ + NADH + 3-Carbamoyl-2-phenylpropionaldehyde in the cytosol. 2-phenyl-1,3-propanediol monocarbamate:NAD+ oxidoreductase (EC 1.1.1.1), encoded by CP102263_1_448.
- NAD + 4-Hydroxy-5-phenyltetrahydro-1,3-oxazin-2-one ⇌ H+ + NADH + 5-Phenyl-1,3-oxazinane-2,4-dione in the cytosol. 4-hydroxy-5-phenyltetrahydro-1,3-oxazin-2-one:NAD+ oxidoreductase (EC 1.1.1.1), encoded by CP102263_1_448.
- H+ + NADH + 2-methylpropanal → NAD + Isobutyl alcohol in the cytosol. aldehyde dehydrogenase (isobutyl alcohol, NAD) (EC 1.1.1.1), encoded by CP102263_1_448.
- NAD + trans-3-Chloro-2-propene-1-ol ⇌ H+ + NADH + 3-Chloroallyl aldehyde in the cytosol. trans-3-Chloro-2-propene-1-ol:NAD+ oxidoreductase (EC 1.1.1.1), encoded by CP102263_1_448.
- NAD + cis-3-Chloro-2-propene-1-ol ⇌ H+ + NADH + cis-3-Chloroallyl aldehyde in the cytosol. cis-3-Chloro-2-propene-1-ol:NAD+ oxidoreductase (EC 1.1.1.1), encoded by CP102263_1_448.